Pathway: Bacterial secretion system - Streptococcus gallolyticus subsp. gallolyticus ATCC 43143
KEGG pathway sgt03070
Organism: Streptococcus gallolyticus subsp. gallolyticus ATCC 43143 (Prokaryotes > Bacteria > Bacilli > Streptococcus)
Projected from a reference pathway through KEGG orthologs, so not all of it need apply to this organism.
Class: Environmental Information Processing > Membrane transport

Gram-negative bacteria secrete a wide range of proteins whose functions include biogenesis of organelles, such as pilli and flagella, nutrient acquisition, virulence, and efflux of drugs and other toxins. Six distinct secretion systems have been shown to mediate protein export through the inner and outer membranes of Gram-negative bacteria. These pathways are highly conserved throughout the Gram-negative bacterial species. In Gram-positive bacteria, secreted proteins are commonly translocated across the single membrane by the Sec pathway or the two-arginine (Tat) pathway.

## Genes
- secE (SGGB_0129): preprotein translocase SecE subunit [K03073]
- secG (SGGB_1639): preprotein translocase SecG subunit [K03075]
- secY (SGGB_0070): preprotein translocase SecY subunit [K03076]
- yajC (SGGB_0246): preprotein translocase YajC subunit [K03210]
- yidC1 (SGGB_1801): preprotein translocase YidC subunit [K03217]
- yidC2 (SGGB_2060): preprotein translocase YidC subunit [K03217]
- secA (SGGB_1874): preprotein translocase SecA subunit [K03070; EC 7.4.2.8]
- ftsY (SGGB_1542): signal recognition particle receptor [K03110]
- ffh (SGGB_1069): signal recognition particle, subunit SRP54/Ffh [K03106; EC 3.6.5.4]
